A KEGG organism pathway
Organism: Candidatus Micrarchaeum sp. A_DKE (Prokaryotes > Archaea > Microcaldota > Micrarchaeum)
The steps and any description are KEGG's general ones. This genome's genes are matched to them by orthology.
Only part of this genome's gene assignments is listed here.

## Reaction sequence 1
1. UMP <=> UDP. ATP + UMP <=> ADP + UDP (R00158, EC 2.7.4.22). Catalysed by uridylate kinase: pyrH_2 (Micr_00994).
2. UDP <=> UTP. ATP + UDP <=> ADP + UTP (R00156, EC 2.7.4.6). Catalysed by nucleoside-diphosphate kinase: ndk_2 (Micr_00759).
3. UTP => CTP. ATP + UTP + Ammonia <=> ADP + Orthophosphate + CTP (R00571, EC 6.3.4.2). Catalysed by CTP synthase: pyrG_2 (Micr_01029). Alternatively: ATP + UTP + L-Glutamine + H2O <=> ADP + Orthophosphate + CTP + L-Glutamate (R00573, EC 6.3.4.2). Catalysed by CTP synthase: pyrG_2.
4. CTP <=> CDP. ATP + CDP <=> ADP + CTP (R00570, EC 2.7.4.6). Catalysed by nucleoside-diphosphate kinase: ndk_2.

## Reaction sequence 2
1. ADP => dADP. dADP + Thioredoxin disulfide + H2O <=> Thioredoxin + ADP (R02017, EC 1.17.4.1). Catalysed by ribonucleoside-diphosphate reductase alpha chain: Micr_00623.
2. dADP <=> dATP. ATP + dADP <=> ADP + dATP (R01137, EC 2.7.4.6). Catalysed by nucleoside-diphosphate kinase: ndk_2.
3. New starting compound: GDP => dGDP. dGDP + Thioredoxin disulfide + H2O <=> GDP + Thioredoxin (R02019, EC 1.17.4.1). Catalysed by ribonucleoside-diphosphate reductase alpha chain: Micr_00623.
4. dGDP <=> dGTP. ATP + dGDP <=> ADP + dGTP (R01857, EC 2.7.4.6). Catalysed by nucleoside-diphosphate kinase: ndk_2.
5. New starting compound: CDP => dCDP. dCDP + Thioredoxin disulfide + H2O <=> Thioredoxin + CDP (R02024, EC 1.17.4.1). Catalysed by ribonucleoside-diphosphate reductase alpha chain: Micr_00623.
6. dCDP <=> dCTP. ATP + dCDP <=> ADP + dCTP (R02326, EC 2.7.4.6). Catalysed by nucleoside-diphosphate kinase: ndk_2.
7. New starting compound: UDP <=> dUDP. dUDP + Thioredoxin disulfide + H2O <=> Thioredoxin + UDP (R02018, EC 1.17.4.1). Catalysed by ribonucleoside-diphosphate reductase alpha chain: Micr_00623.
8. dUDP <=> dUTP. ATP + dUDP <=> ADP + dUTP (R02331, EC 2.7.4.6). Catalysed by nucleoside-diphosphate kinase: ndk_2.

## Reaction sequence 3 (genes listed for only part of it)
1. IMP => N6-(1,2-Dicarboxyethyl)-AMP. Reaction R01135.
2. N6-(1,2-Dicarboxyethyl)-AMP => AMP. Reaction R01083.
3. AMP <=> ADP. ATP + AMP <=> 2 ADP (R00127, EC 2.7.4.3). Catalysed by adenylate kinase: adkA_2 (Micr_00059), Micr_00601; adenylate kinase: Micr_00684.
4. ADP <=> ATP. ATP + NDP <=> ADP + Nucleoside triphosphate (R00331, EC 2.7.4.6). Catalysed by nucleoside-diphosphate kinase: ndk_2.

## Further reactions
- dTMP => dTDP. ATP + dTMP <=> ADP + dTDP (R02094, EC 2.7.4.9). Catalysed by dTMP kinase: tmk_2 (Micr_00726).
- dTDP <=> dTTP. ATP + dTDP <=> ADP + dTTP (R02093, EC 2.7.4.6). Catalysed by nucleoside-diphosphate kinase: ndk_2.
- GDP <=> GTP. ATP + GDP <=> ADP + GTP (R00330, EC 2.7.4.6). Catalysed by nucleoside-diphosphate kinase: ndk_2.
- Adenine <=> AMP. AMP + Diphosphate <=> Adenine + 5-Phospho-alpha-D-ribose 1-diphosphate (R00190, EC 2.4.2.7). Catalysed by adenine phosphoribosyltransferase: Micr_00732.
- CMP <=> CDP. ATP + CMP <=> ADP + CDP (R00512, EC 2.7.4.25). Catalysed by CMP/dCMP kinase: Micr_00056.
- dUMP => dUDP. ATP + dUMP <=> ADP + dUDP (R02098, EC 2.7.4.9). Catalysed by dTMP kinase: tmk_2.
- Deoxyuridine => dUMP. ATP + Deoxyuridine <=> ADP + dUMP (R02099, EC 2.7.1.21). Catalysed by thymidine kinase: Micr_00091.
- dCMP <=> dCDP. ATP + dCMP <=> ADP + dCDP (R01665, EC 2.7.4.25). Catalysed by CMP/dCMP kinase: Micr_00056.
- dCTP => dUTP. dCTP + H2O <=> dUTP + Ammonia (R02325, EC 3.5.4.13). Catalysed by dCTP deaminase: dcd_1 (Micr_00349), dcd_2 (Micr_00658).
- Thymidine => dTMP. ATP + Thymidine <=> ADP + dTMP (R01567, EC 2.7.1.21). Catalysed by thymidine kinase: Micr_00091.
- dIDP <=> dITP. ATP + dIDP <=> ADP + dITP (R03530, EC 2.7.4.6). Catalysed by nucleoside-diphosphate kinase: ndk_2.
- XTP => XDP. XTP + H2O <=> XDP + Orthophosphate (R12589, EC 3.6.1.73). Catalysed by inosine/xanthosine triphosphatase: Micr_00553.
- ITP => IDP. ITP + H2O <=> IDP + Orthophosphate (R00719, EC 3.6.1.73). Catalysed by inosine/xanthosine triphosphatase: Micr_00553.
- IDP <=> ITP. ATP + IDP <=> ADP + ITP (R00722, EC 2.7.4.6). Catalysed by nucleoside-diphosphate kinase: ndk_2.
- dAMP <=> dADP. ATP + dAMP <=> ADP + dADP (R01547, EC 2.7.4.3). Catalysed by adenylate kinase: adkA_2, Micr_00601; adenylate kinase: Micr_00684.

The pathway described above: Nucleotide metabolism - Candidatus Micrarchaeum sp. A_DKE
KEGG pathway miy01232
Class: Pathway map

## Modules complete in this genome
- Pyrimidine ribonucleotide biosynthesis, UMP => UDP/UTP,CDP/CTP (M00052)
